# Cardiolipin Biosynthesis CL(i-14:0/19:0/21:0/24:0) (SMP0245676, PW247432)

Organism: Homo sapiens
Category: Metabolite Pathway / Metabolic

## Reactions among these elements
1. Dihydroxyacetone phosphate + NADH => Glycerol 3-phosphate + NAD; catalysed by Glycerol-3-phosphate dehydrogenase [NAD(+)], cytoplasmic (GPD1)
2. Isotetradecanoyl-CoA + Glycerol 3-phosphate => Coenzyme A + LysoPA(i-14:0/0:0); catalysed by Glycerol-3-phosphate acyltransferase (GPAM)

## Proteins
Glycerol-3-phosphate dehydrogenase [NAD(+)], cytoplasmic (GPD1, P21695); 1-Acyl-sn-glycerol-3-phosphate acyltransferase epsilon (AGPAT5, Q9NUQ2); Phosphatidate cytidylyltransferase 2 (CDS2, O95674); CDP-diacylglycerol--glycerol-3-phosphate 3-phosphatidyltransferase, mitochondrial (PGS1, Q32NB8); Phosphatidylglycerophosphatase and protein-tyrosine phosphatase 1 (PTPMT1, Q8WUK0); Cardiolipin synthase (CRLS1, Q9UJA2); Glycerol-3-phosphate acyltransferase

## Genes in the diagram
GPAM

## Metabolites
Coenzyme A; Cytidine monophosphate; Cytidine triphosphate; Dihydroxyacetone phosphate; Glycerol 3-phosphate; Hydrogen Ion; Isotetradecanoyl-CoA; LysoPA(i-14:0/0:0); NAD; NADH; Nonadecanoyl-CoA; PG(16:0/16:0); Phosphate; Pyrophosphate; Water

## Description
Cardiolipin (CL) is an important component of the inner mitochondrial membrane where it constitutes about 20% of the total lipid composition. It is essential for the optimal function of numerous enzymes that are involved in mitochondrial energy metabolism (Wikipedia). Cardiolipin biosynthesis occurs mainly in the mitochondria, but there also exists an alternative synthesis route for CDP-diacylglycerol that takes place in the endoplasmic reticulum. This second route may supplement this pathway. All membrane-localized enzymes are coloured dark green in the image. First, dihydroxyacetone phosphate (or glycerone phosphate) from glycolysis is used by the cytosolic enzyme glycerol-3-phosphate dehydrogenase [NAD(+)] to synthesize sn-glycerol 3-phosphate. Second, the mitochondrial outer membrane enzyme glycerol-3-phosphate acyltransferase esterifies an acyl-group to the sn-1 position of sn-glycerol 3-phosphate to form 1-acyl-sn-glycerol 3-phosphate (lysophosphatidic acid or LPA). Third, the enzyme 1-acyl-sn-glycerol-3-phosphate acyltransferase converts LPA into phosphatidic acid (PA or 1,2-diacyl-sn-glycerol 3-phosphate) by esterifying an acyl-group to the sn-2 position of the glycerol backbone. PA is then transferred to the inner mitochondrial membrane to continue cardiolipin synthesis. Fourth, magnesium-dependent phosphatidate cytidylyltransferase catalyzes the conversion of PA into CDP-diacylglycerol. Fifth, CDP-diacylglycerol--glycerol-3-phosphate 3-phosphatidyltransferase synthesizes phosphatidylglycerophosphate (PGP). Sixth, phosphatidylglycerophosphatase and protein-tyrosine phosphatase dephosphorylates PGP to form phosphatidylglycerol (PG). Last, cardiolipin synthase catalyzes the synthesis of cardiolipin by transferring a phosphatidyl group from a second CDP-diacylglycerol to PG. It requires a divalent metal cation cofactor.

## References
PMID 16678169, PMID 21173190, PMID 22409430, PMID 18238778, PMID 16460752, PMID 24549054, PMID 7772607, PMID 14702039, PMID 17974005